One subsystem of Model Exported from COBRA Toolbox (emilpaulitz/PCM), a genome-scale metabolic model of an organism or community that the file does not name: 210 reactions (part 2 of 2).

113. SLIME reaction
   [GL0301] TG(16:1(7Z)/16:1(7Z)/16:1(7Z)) [plastoglobuli] -> 3 FA 16:1(7Z) chain [chloroplast] + TG backbone [chloroplast]

114. SLIME reaction
   [GL0301] TG(16:0/16:0/16:3(7Z,10Z,13Z)) [plastoglobuli] -> 2 FA 16:0 chain [chloroplast] + FA 16:3(7Z,10Z,13Z) chain [chloroplast] + TG backbone [chloroplast]

115. SLIME reaction
   [GL0301] TG(16:2(7Z,10Z)/16:2(7Z,10Z)/16:0) [plastoglobuli] -> FA 16:0 chain [chloroplast] + 2 FA 16:2(7Z,10Z) chain [chloroplast] + TG backbone [chloroplast]

116. SLIME reaction
   [GL0301] TG(16:1(7Z)_16:1(7Z)_16:2(7Z,10Z)) [plastoglobuli] -> 2 FA 16:1(7Z) chain [chloroplast] + FA 16:2(7Z,10Z) chain [chloroplast] + TG backbone [chloroplast]

117. SLIME reaction
   [GL0301] TG(16:1(7Z)/16:0/16:3(7Z,10Z,13Z)) [plastoglobuli] -> FA 16:0 chain [chloroplast] + FA 16:1(7Z) chain [chloroplast] + FA 16:3(7Z,10Z,13Z) chain [chloroplast] + TG backbone [chloroplast]

118. SLIME reaction
   [GL0301] TG(16:2(7Z,10Z)/16:3(7Z,10Z,13Z)/16:0) [plastoglobuli] -> FA 16:0 chain [chloroplast] + FA 16:2(7Z,10Z) chain [chloroplast] + FA 16:3(7Z,10Z,13Z) chain [chloroplast] + TG backbone [chloroplast]

119. SLIME reaction
   [GL0301] TG(16:1(7Z)_16:2(7Z,10Z)_16:2(7Z,10Z)) [plastoglobuli] -> FA 16:1(7Z) chain [chloroplast] + 2 FA 16:2(7Z,10Z) chain [chloroplast] + TG backbone [chloroplast]

120. SLIME reaction
   [GL0301] TG(16:1(7Z)/16:1(7Z)/16:3(7Z,10Z,13Z)) [plastoglobuli] -> 2 FA 16:1(7Z) chain [chloroplast] + FA 16:3(7Z,10Z,13Z) chain [chloroplast] + TG backbone [chloroplast]

121. SLIME reaction
   [GL0301] TG(16:1(7Z)_16:2(7Z,10Z)_16:3(7Z,10Z,13Z)) [plastoglobuli] -> FA 16:1(7Z) chain [chloroplast] + FA 16:2(7Z,10Z) chain [chloroplast] + FA 16:3(7Z,10Z,13Z) chain [chloroplast] + TG backbone [chloroplast]

122. SLIME reaction
   [GL0301] TG(16:2(7Z,10Z)/16:2(7Z,10Z)/16:2(7Z,10Z)) [plastoglobuli] -> 3 FA 16:2(7Z,10Z) chain [chloroplast] + TG backbone [chloroplast]

123. SLIME reaction
   [GL0301] TG(16:2(7Z,10Z)_16:2(7Z,10Z)_16:3(7Z,10Z,13Z)) [plastoglobuli] -> 2 FA 16:2(7Z,10Z) chain [chloroplast] + FA 16:3(7Z,10Z,13Z) chain [chloroplast] + TG backbone [chloroplast]

124. SLIME reaction
   [GL0301] TG(16:2(7Z,10Z)/16:3(7Z,10Z,13Z)/16:3(7Z,10Z,13Z)) [plastoglobuli] -> FA 16:2(7Z,10Z) chain [chloroplast] + 2 FA 16:3(7Z,10Z,13Z) chain [chloroplast] + TG backbone [chloroplast]

125. SLIME reaction
   [GL0301] TG(16:0/16:0/18:0) [plastoglobuli] -> 2 FA 16:0 chain [chloroplast] + FA 18:0 chain [chloroplast] + TG backbone [chloroplast]

126. SLIME reaction
   [GL0301] TG(16:0_16:0_18:1(9Z)) [plastoglobuli] -> 2 FA 16:0 chain [chloroplast] + FA 18:1(9Z) chain [chloroplast] + TG backbone [chloroplast]

127. SLIME reaction
   [GL0301] TG(16:1(7Z)/16:0/18:0) [plastoglobuli] -> FA 16:0 chain [chloroplast] + FA 16:1(7Z) chain [chloroplast] + FA 18:0 chain [chloroplast] + TG backbone [chloroplast]

128. SLIME reaction
   [GL0301] TG(16:0_16:1(7Z)_18:1(9Z)) [plastoglobuli] -> FA 16:0 chain [chloroplast] + FA 16:1(7Z) chain [chloroplast] + FA 18:1(9Z) chain [chloroplast] + TG backbone [chloroplast]

129. SLIME reaction
   [GL0301] TG(16:1(7Z)/16:1(7Z)/18:0) [plastoglobuli] -> 2 FA 16:1(7Z) chain [chloroplast] + FA 18:0 chain [chloroplast] + TG backbone [chloroplast]

130. SLIME reaction
   [GL0301] TG(16:0/16:0/18:2(9Z,12Z)) [plastoglobuli] -> 2 FA 16:0 chain [chloroplast] + FA 18:2(9Z,12Z) chain [chloroplast] + TG backbone [chloroplast]

131. SLIME reaction
   [GL0301] TG(16:0_16:0_18:3(9Z,12Z,15Z)) [plastoglobuli] -> 2 FA 16:0 chain [chloroplast] + FA 18:3(9Z,12Z,15Z) chain [chloroplast] + TG backbone [chloroplast]

132. SLIME reaction
   [GL0301] TG(16:0_16:2(7Z,10Z)_18:1(9Z)) [plastoglobuli] -> FA 16:0 chain [chloroplast] + FA 16:2(7Z,10Z) chain [chloroplast] + FA 18:1(9Z) chain [chloroplast] + TG backbone [chloroplast]

133. SLIME reaction
   [GL0301] TG(16:0_16:1(7Z)_18:2(9Z,12Z)) [plastoglobuli] -> FA 16:0 chain [chloroplast] + FA 16:1(7Z) chain [chloroplast] + FA 18:2(9Z,12Z) chain [chloroplast] + TG backbone [chloroplast]

134. SLIME reaction
   [GL0301] TG(16:1(7Z)_16:1(7Z)_18:1(9Z)) [plastoglobuli] -> 2 FA 16:1(7Z) chain [chloroplast] + FA 18:1(9Z) chain [chloroplast] + TG backbone [chloroplast]

135. SLIME reaction
   [GL0301] TG(16:1(7Z)/16:2(7Z,10Z)/18:0) [plastoglobuli] -> FA 16:1(7Z) chain [chloroplast] + FA 16:2(7Z,10Z) chain [chloroplast] + FA 18:0 chain [chloroplast] + TG backbone [chloroplast]

136. SLIME reaction
   [GL0301] TG(18:2(9Z,12Z)/16:2(7Z,10Z)/16:0) [plastoglobuli] -> FA 16:0 chain [chloroplast] + FA 16:2(7Z,10Z) chain [chloroplast] + FA 18:2(9Z,12Z) chain [chloroplast] + TG backbone [chloroplast]

137. SLIME reaction
   [GL0301] TG(16:0_16:1(7Z)_18:3(9Z,12Z,15Z)) [plastoglobuli] -> FA 16:0 chain [chloroplast] + FA 16:1(7Z) chain [chloroplast] + FA 18:3(9Z,12Z,15Z) chain [chloroplast] + TG backbone [chloroplast]

138. SLIME reaction
   [GL0301] TG(16:1(7Z)_16:2(7Z,10Z)_18:1(9Z)) [plastoglobuli] -> FA 16:1(7Z) chain [chloroplast] + FA 16:2(7Z,10Z) chain [chloroplast] + FA 18:1(9Z) chain [chloroplast] + TG backbone [chloroplast]

139. SLIME reaction
   [GL0301] TG(16:1(7Z)_16:1(7Z)_18:2(9Z,12Z)) [plastoglobuli] -> 2 FA 16:1(7Z) chain [chloroplast] + FA 18:2(9Z,12Z) chain [chloroplast] + TG backbone [chloroplast]

140. SLIME reaction
   [GL0301] TG(18:1(9Z)/16:0/16:3(7Z,10Z,13Z)) [plastoglobuli] -> FA 16:0 chain [chloroplast] + FA 16:3(7Z,10Z,13Z) chain [chloroplast] + FA 18:1(9Z) chain [chloroplast] + TG backbone [chloroplast]

141. SLIME reaction
   [GL0301] TG(16:2(7Z,10Z)/16:2(7Z,10Z)/18:0) [plastoglobuli] -> 2 FA 16:2(7Z,10Z) chain [chloroplast] + FA 18:0 chain [chloroplast] + TG backbone [chloroplast]

142. SLIME reaction
   [GL0301] TG(18:2(9Z,12Z)/16:3(7Z,10Z,13Z)/16:0) [plastoglobuli] -> FA 16:0 chain [chloroplast] + FA 16:3(7Z,10Z,13Z) chain [chloroplast] + FA 18:2(9Z,12Z) chain [chloroplast] + TG backbone [chloroplast]

143. SLIME reaction
   [GL0301] TG(16:0_16:2(7Z,10Z)_18:3(9Z,12Z,15Z)) [plastoglobuli] -> FA 16:0 chain [chloroplast] + FA 16:2(7Z,10Z) chain [chloroplast] + FA 18:3(9Z,12Z,15Z) chain [chloroplast] + TG backbone [chloroplast]

144. SLIME reaction
   [GL0301] TG(16:1(7Z)_16:2(7Z,10Z)_18:2(9Z,12Z)) [plastoglobuli] -> FA 16:1(7Z) chain [chloroplast] + FA 16:2(7Z,10Z) chain [chloroplast] + FA 18:2(9Z,12Z) chain [chloroplast] + TG backbone [chloroplast]

145. SLIME reaction
   [GL0301] TG(16:2(7Z,10Z)_16:2(7Z,10Z)_18:1(9Z)) [plastoglobuli] -> 2 FA 16:2(7Z,10Z) chain [chloroplast] + FA 18:1(9Z) chain [chloroplast] + TG backbone [chloroplast]

146. SLIME reaction
   [GL0301] TG(18:1(9Z)/16:1(7Z)/16:3(7Z,10Z,13Z)) [plastoglobuli] -> FA 16:1(7Z) chain [chloroplast] + FA 16:3(7Z,10Z,13Z) chain [chloroplast] + FA 18:1(9Z) chain [chloroplast] + TG backbone [chloroplast]

147. SLIME reaction
   [GL0301] TG(16:2(7Z,10Z)/16:3(7Z,10Z,13Z)/18:0) [plastoglobuli] -> FA 16:2(7Z,10Z) chain [chloroplast] + FA 16:3(7Z,10Z,13Z) chain [chloroplast] + FA 18:0 chain [chloroplast] + TG backbone [chloroplast]

148. SLIME reaction
   [GL0301] TG(16:1(7Z)/16:1(7Z)/18:3(9Z,12Z,15Z)) [plastoglobuli] -> 2 FA 16:1(7Z) chain [chloroplast] + FA 18:3(9Z,12Z,15Z) chain [chloroplast] + TG backbone [chloroplast]

149. SLIME reaction
   [GL0301] TG(16:0_16:3(7Z,10Z,13Z)_18:3(9Z,12Z,15Z)) [plastoglobuli] -> FA 16:0 chain [chloroplast] + FA 16:3(7Z,10Z,13Z) chain [chloroplast] + FA 18:3(9Z,12Z,15Z) chain [chloroplast] + TG backbone [chloroplast]

150. SLIME reaction
   [GL0301] TG(16:1(7Z)_16:3(7Z,10Z,13Z)_18:2(9Z,12Z)) [plastoglobuli] -> FA 16:1(7Z) chain [chloroplast] + FA 16:3(7Z,10Z,13Z) chain [chloroplast] + FA 18:2(9Z,12Z) chain [chloroplast] + TG backbone [chloroplast]

151. SLIME reaction
   [GL0301] TG(16:1(7Z)_16:2(7Z,10Z)_18:3(9Z,12Z,15Z)) [plastoglobuli] -> FA 16:1(7Z) chain [chloroplast] + FA 16:2(7Z,10Z) chain [chloroplast] + FA 18:3(9Z,12Z,15Z) chain [chloroplast] + TG backbone [chloroplast]

152. SLIME reaction
   [GL0301] TG(16:2(7Z,10Z)_16:2(7Z,10Z)_18:2(9Z,12Z)) [plastoglobuli] -> 2 FA 16:2(7Z,10Z) chain [chloroplast] + FA 18:2(9Z,12Z) chain [chloroplast] + TG backbone [chloroplast]

153. SLIME reaction
   [GL0301] TG(16:2(7Z,10Z)_16:3(7Z,10Z,13Z)_18:1(9Z)) [plastoglobuli] -> FA 16:2(7Z,10Z) chain [chloroplast] + FA 16:3(7Z,10Z,13Z) chain [chloroplast] + FA 18:1(9Z) chain [chloroplast] + TG backbone [chloroplast]

154. SLIME reaction
   [GL0301] TG(18:3(9Z,12Z,15Z)/16:3(7Z,10Z,13Z)/16:1(7Z)) [plastoglobuli] -> FA 16:1(7Z) chain [chloroplast] + FA 16:3(7Z,10Z,13Z) chain [chloroplast] + FA 18:3(9Z,12Z,15Z) chain [chloroplast] + TG backbone [chloroplast]

155. SLIME reaction
   [GL0301] TG(16:2(7Z,10Z)_16:3(7Z,10Z,13Z)_18:2(9Z,12Z)) [plastoglobuli] -> FA 16:2(7Z,10Z) chain [chloroplast] + FA 16:3(7Z,10Z,13Z) chain [chloroplast] + FA 18:2(9Z,12Z) chain [chloroplast] + TG backbone [chloroplast]

156. SLIME reaction
   [GL0301] TG(16:2(7Z,10Z)_16:2(7Z,10Z)_18:3(9Z,12Z,15Z)) [plastoglobuli] -> 2 FA 16:2(7Z,10Z) chain [chloroplast] + FA 18:3(9Z,12Z,15Z) chain [chloroplast] + TG backbone [chloroplast]

157. SLIME reaction
   [GL0301] TG(16:2(7Z,10Z)_16:3(7Z,10Z,13Z)_18:3(9Z,12Z,15Z)) [plastoglobuli] -> FA 16:2(7Z,10Z) chain [chloroplast] + FA 16:3(7Z,10Z,13Z) chain [chloroplast] + FA 18:3(9Z,12Z,15Z) chain [chloroplast] + TG backbone [chloroplast]

158. SLIME reaction
   [GL0301] TG(18:2(9Z,12Z)/16:3(7Z,10Z,13Z)/16:3(7Z,10Z,13Z)) [plastoglobuli] -> 2 FA 16:3(7Z,10Z,13Z) chain [chloroplast] + FA 18:2(9Z,12Z) chain [chloroplast] + TG backbone [chloroplast]

159. SLIME reaction
   [GL0301] TG(18:3(9Z,12Z,15Z)/16:3(7Z,10Z,13Z)/16:3(7Z,10Z,13Z)) [plastoglobuli] -> 2 FA 16:3(7Z,10Z,13Z) chain [chloroplast] + FA 18:3(9Z,12Z,15Z) chain [chloroplast] + TG backbone [chloroplast]

160. SLIME reaction
   [GL0301] TG(18:1(9Z)/16:0/18:0) [plastoglobuli] -> FA 16:0 chain [chloroplast] + FA 18:0 chain [chloroplast] + FA 18:1(9Z) chain [chloroplast] + TG backbone [chloroplast]

161. SLIME reaction
   [GL0301] TG(18:1(9Z)/16:1(7Z)/18:0) [plastoglobuli] -> FA 16:1(7Z) chain [chloroplast] + FA 18:0 chain [chloroplast] + FA 18:1(9Z) chain [chloroplast] + TG backbone [chloroplast]

162. SLIME reaction
   [GL0301] TG(18:1(9Z)/16:0/18:1(9Z)) [plastoglobuli] -> FA 16:0 chain [chloroplast] + 2 FA 18:1(9Z) chain [chloroplast] + TG backbone [chloroplast]

163. SLIME reaction
   [GL0301] TG(16:0_18:1(9Z)_18:2(9Z,12Z)) [plastoglobuli] -> FA 16:0 chain [chloroplast] + FA 18:1(9Z) chain [chloroplast] + FA 18:2(9Z,12Z) chain [chloroplast] + TG backbone [chloroplast]

164. SLIME reaction
   [GL0301] TG(16:0/18:3(9Z,12Z,15Z)/18:0) [plastoglobuli] -> FA 16:0 chain [chloroplast] + FA 18:0 chain [chloroplast] + FA 18:3(9Z,12Z,15Z) chain [chloroplast] + TG backbone [chloroplast]

165. SLIME reaction
   [GL0301] TG(18:1(9Z)/16:2(7Z,10Z)/18:0) [plastoglobuli] -> FA 16:2(7Z,10Z) chain [chloroplast] + FA 18:0 chain [chloroplast] + FA 18:1(9Z) chain [chloroplast] + TG backbone [chloroplast]

166. SLIME reaction
   [GL0301] TG(18:2(9Z,12Z)/16:1(7Z)/18:0) [plastoglobuli] -> FA 16:1(7Z) chain [chloroplast] + FA 18:0 chain [chloroplast] + FA 18:2(9Z,12Z) chain [chloroplast] + TG backbone [chloroplast]

167. SLIME reaction
   [GL0301] TG(18:1(9Z)/16:1(7Z)/18:1(9Z)) [plastoglobuli] -> FA 16:1(7Z) chain [chloroplast] + 2 FA 18:1(9Z) chain [chloroplast] + TG backbone [chloroplast]

168. SLIME reaction
   [GL0301] TG(18:2(9Z,12Z)/18:2(9Z,12Z)/16:0) [plastoglobuli] -> FA 16:0 chain [chloroplast] + 2 FA 18:2(9Z,12Z) chain [chloroplast] + TG backbone [chloroplast]

169. SLIME reaction
   [GL0301] TG(16:1(7Z)_18:1(9Z)_18:2(9Z,12Z)) [plastoglobuli] -> FA 16:1(7Z) chain [chloroplast] + FA 18:1(9Z) chain [chloroplast] + FA 18:2(9Z,12Z) chain [chloroplast] + TG backbone [chloroplast]

170. SLIME reaction
   [GL0301] TG(18:2(9Z,12Z)/16:2(7Z,10Z)/18:0) [plastoglobuli] -> FA 16:2(7Z,10Z) chain [chloroplast] + FA 18:0 chain [chloroplast] + FA 18:2(9Z,12Z) chain [chloroplast] + TG backbone [chloroplast]

171. SLIME reaction
   [GL0301] TG(16:0_18:1(9Z)_18:3(9Z,12Z,15Z)) [plastoglobuli] -> FA 16:0 chain [chloroplast] + FA 18:1(9Z) chain [chloroplast] + FA 18:3(9Z,12Z,15Z) chain [chloroplast] + TG backbone [chloroplast]

172. SLIME reaction
   [GL0301] TG(18:1(9Z)/16:2(7Z,10Z)/18:1(9Z)) [plastoglobuli] -> FA 16:2(7Z,10Z) chain [chloroplast] + 2 FA 18:1(9Z) chain [chloroplast] + TG backbone [chloroplast]

173. SLIME reaction
   [GL0301] TG(16:0_18:2(9Z,12Z)_18:3(9Z,12Z,15Z)) [plastoglobuli] -> FA 16:0 chain [chloroplast] + FA 18:2(9Z,12Z) chain [chloroplast] + FA 18:3(9Z,12Z,15Z) chain [chloroplast] + TG backbone [chloroplast]

174. SLIME reaction
   [GL0301] TG(16:1(7Z)_18:2(9Z,12Z)_18:2(9Z,12Z)) [plastoglobuli] -> FA 16:1(7Z) chain [chloroplast] + 2 FA 18:2(9Z,12Z) chain [chloroplast] + TG backbone [chloroplast]

175. SLIME reaction
   [GL0301] TG(16:2(7Z,10Z)_18:1(9Z)_18:2(9Z,12Z)) [plastoglobuli] -> FA 16:2(7Z,10Z) chain [chloroplast] + FA 18:1(9Z) chain [chloroplast] + FA 18:2(9Z,12Z) chain [chloroplast] + TG backbone [chloroplast]

176. SLIME reaction
   [GL0301] TG(18:2(9Z,12Z)/16:3(7Z,10Z,13Z)/18:0) [plastoglobuli] -> FA 16:3(7Z,10Z,13Z) chain [chloroplast] + FA 18:0 chain [chloroplast] + FA 18:2(9Z,12Z) chain [chloroplast] + TG backbone [chloroplast]

177. SLIME reaction
   [GL0301] TG(18:3(9Z,12Z,15Z)/16:2(7Z,10Z)/18:0) [plastoglobuli] -> FA 16:2(7Z,10Z) chain [chloroplast] + FA 18:0 chain [chloroplast] + FA 18:3(9Z,12Z,15Z) chain [chloroplast] + TG backbone [chloroplast]

178. SLIME reaction
   [GL0301] TG(18:1(9Z)/16:1(7Z)/18:3(9Z,12Z,15Z)) [plastoglobuli] -> FA 16:1(7Z) chain [chloroplast] + FA 18:1(9Z) chain [chloroplast] + FA 18:3(9Z,12Z,15Z) chain [chloroplast] + TG backbone [chloroplast]

179. SLIME reaction
   [GL0301] TG(16:0_18:3(9Z,12Z,15Z)_18:3(9Z,12Z,15Z)) [plastoglobuli] -> FA 16:0 chain [chloroplast] + 2 FA 18:3(9Z,12Z,15Z) chain [chloroplast] + TG backbone [chloroplast]

180. SLIME reaction
   [GL0301] TG(16:1(7Z)_18:2(9Z,12Z)_18:3(9Z,12Z,15Z)) [plastoglobuli] -> FA 16:1(7Z) chain [chloroplast] + FA 18:2(9Z,12Z) chain [chloroplast] + FA 18:3(9Z,12Z,15Z) chain [chloroplast] + TG backbone [chloroplast]

181. SLIME reaction
   [GL0301] TG(16:2(7Z,10Z)_18:2(9Z,12Z)_18:2(9Z,12Z)) [plastoglobuli] -> FA 16:2(7Z,10Z) chain [chloroplast] + 2 FA 18:2(9Z,12Z) chain [chloroplast] + TG backbone [chloroplast]

182. SLIME reaction
   [GL0301] TG(16:3(7Z,10Z,13Z)_18:1(9Z)_18:2(9Z,12Z)) [plastoglobuli] -> FA 16:3(7Z,10Z,13Z) chain [chloroplast] + FA 18:1(9Z) chain [chloroplast] + FA 18:2(9Z,12Z) chain [chloroplast] + TG backbone [chloroplast]

183. SLIME reaction
   [GL0301] TG(18:3(9Z,12Z,15Z)/16:3(7Z,10Z,13Z)/18:0) [plastoglobuli] -> FA 16:3(7Z,10Z,13Z) chain [chloroplast] + FA 18:0 chain [chloroplast] + FA 18:3(9Z,12Z,15Z) chain [chloroplast] + TG backbone [chloroplast]

184. SLIME reaction
   [GL0301] TG(16:2(7Z,10Z)_18:1(9Z)_18:3(9Z,12Z,15Z)) [plastoglobuli] -> FA 16:2(7Z,10Z) chain [chloroplast] + FA 18:1(9Z) chain [chloroplast] + FA 18:3(9Z,12Z,15Z) chain [chloroplast] + TG backbone [chloroplast]

185. SLIME reaction
   [GL0301] TG(18:3(9Z,12Z,15Z)/18:3(9Z,12Z,15Z)/16:1(7Z)) [plastoglobuli] -> FA 16:1(7Z) chain [chloroplast] + 2 FA 18:3(9Z,12Z,15Z) chain [chloroplast] + TG backbone [chloroplast]

186. SLIME reaction
   [GL0301] TG(16:2(7Z,10Z)_18:2(9Z,12Z)_18:3(9Z,12Z,15Z)) [plastoglobuli] -> FA 16:2(7Z,10Z) chain [chloroplast] + FA 18:2(9Z,12Z) chain [chloroplast] + FA 18:3(9Z,12Z,15Z) chain [chloroplast] + TG backbone [chloroplast]

187. SLIME reaction
   [GL0301] TG(16:3(7Z,10Z,13Z)_18:2(9Z,12Z)_18:2(9Z,12Z)) [plastoglobuli] -> FA 16:3(7Z,10Z,13Z) chain [chloroplast] + 2 FA 18:2(9Z,12Z) chain [chloroplast] + TG backbone [chloroplast]

188. SLIME reaction
   [GL0301] TG(18:3(9Z,12Z,15Z)/16:3(7Z,10Z,13Z)/18:1(9Z)) [plastoglobuli] -> FA 16:3(7Z,10Z,13Z) chain [chloroplast] + FA 18:1(9Z) chain [chloroplast] + FA 18:3(9Z,12Z,15Z) chain [chloroplast] + TG backbone [chloroplast]

189. SLIME reaction
   [GL0301] TG(16:2(7Z,10Z)_18:3(9Z,12Z,15Z)_18:3(9Z,12Z,15Z)) [plastoglobuli] -> FA 16:2(7Z,10Z) chain [chloroplast] + 2 FA 18:3(9Z,12Z,15Z) chain [chloroplast] + TG backbone [chloroplast]

190. SLIME reaction
   [GL0301] TG(16:3(7Z,10Z,13Z)_18:2(9Z,12Z)_18:3(9Z,12Z,15Z)) [plastoglobuli] -> FA 16:3(7Z,10Z,13Z) chain [chloroplast] + FA 18:2(9Z,12Z) chain [chloroplast] + FA 18:3(9Z,12Z,15Z) chain [chloroplast] + TG backbone [chloroplast]

191. SLIME reaction
   [GL0301] TG(16:3(7Z,10Z,13Z)_18:3(9Z,12Z,15Z)_18:3(9Z,12Z,15Z)) [plastoglobuli] -> FA 16:3(7Z,10Z,13Z) chain [chloroplast] + 2 FA 18:3(9Z,12Z,15Z) chain [chloroplast] + TG backbone [chloroplast]

192. SLIME reaction
   [GL0301] TG(18:1(9Z)/18:2(9Z,12Z)/18:0) [plastoglobuli] -> FA 18:0 chain [chloroplast] + FA 18:1(9Z) chain [chloroplast] + FA 18:2(9Z,12Z) chain [chloroplast] + TG backbone [chloroplast]

193. SLIME reaction
   [GL0301] TG(18:2(9Z,12Z)/18:2(9Z,12Z)/18:0) [plastoglobuli] -> FA 18:0 chain [chloroplast] + 2 FA 18:2(9Z,12Z) chain [chloroplast] + TG backbone [chloroplast]

194. SLIME reaction
   [GL0301] TG(18:1(9Z)/18:2(9Z,12Z)/18:1(9Z)) [plastoglobuli] -> 2 FA 18:1(9Z) chain [chloroplast] + FA 18:2(9Z,12Z) chain [chloroplast] + TG backbone [chloroplast]

195. SLIME reaction
   [GL0301] TG(18:2(9Z,12Z)/18:3(9Z,12Z,15Z)/18:0) [plastoglobuli] -> FA 18:0 chain [chloroplast] + FA 18:2(9Z,12Z) chain [chloroplast] + FA 18:3(9Z,12Z,15Z) chain [chloroplast] + TG backbone [chloroplast]

196. SLIME reaction
   [GL0301] TG(18:1(9Z)_18:2(9Z,12Z)_18:2(9Z,12Z)) [plastoglobuli] -> FA 18:1(9Z) chain [chloroplast] + 2 FA 18:2(9Z,12Z) chain [chloroplast] + TG backbone [chloroplast]

197. SLIME reaction
   [GL0301] TG(18:3(9Z,12Z,15Z)/18:3(9Z,12Z,15Z)/18:0) [plastoglobuli] -> FA 18:0 chain [chloroplast] + 2 FA 18:3(9Z,12Z,15Z) chain [chloroplast] + TG backbone [chloroplast]

198. SLIME reaction
   [GL0301] TG(18:1(9Z)_18:2(9Z,12Z)_18:3(9Z,12Z,15Z)) [plastoglobuli] -> FA 18:1(9Z) chain [chloroplast] + FA 18:2(9Z,12Z) chain [chloroplast] + FA 18:3(9Z,12Z,15Z) chain [chloroplast] + TG backbone [chloroplast]

199. SLIME reaction
   [GL0301] TG(18:2(9Z,12Z)/18:2(9Z,12Z)/18:2(9Z,12Z)) [plastoglobuli] -> 3 FA 18:2(9Z,12Z) chain [chloroplast] + TG backbone [chloroplast]

200. SLIME reaction
   [GL0301] TG(18:3(9Z,12Z,15Z)/18:3(9Z,12Z,15Z)/18:1(9Z)) [plastoglobuli] -> FA 18:1(9Z) chain [chloroplast] + 2 FA 18:3(9Z,12Z,15Z) chain [chloroplast] + TG backbone [chloroplast]

201. SLIME reaction
   [GL0301] TG(18:2(9Z,12Z)_18:2(9Z,12Z)_18:3(9Z,12Z,15Z)) [plastoglobuli] -> 2 FA 18:2(9Z,12Z) chain [chloroplast] + FA 18:3(9Z,12Z,15Z) chain [chloroplast] + TG backbone [chloroplast]

202. SLIME reaction
   [GL0301] TG(18:2(9Z,12Z)_18:3(9Z,12Z,15Z)_18:3(9Z,12Z,15Z)) [plastoglobuli] -> FA 18:2(9Z,12Z) chain [chloroplast] + 2 FA 18:3(9Z,12Z,15Z) chain [chloroplast] + TG backbone [chloroplast]

203. SLIME reaction
   [GL0301] TG(18:3(9Z,12Z,15Z)/18:3(9Z,12Z,15Z)/18:3(9Z,12Z,15Z)) [plastoglobuli] -> 3 FA 18:3(9Z,12Z,15Z) chain [chloroplast] + TG backbone [chloroplast]

204. SLIME reaction
   [FA0101] FA 16:1(7Z) [chloroplastMembrane] -> FA 16:1(7Z) chain [chloroplast] + fatty acid backbone [chloroplast]

205. SLIME reaction
   [FA0101] FA 16:2(7Z,10Z) [chloroplastMembrane] -> FA 16:2(7Z,10Z) chain [chloroplast] + fatty acid backbone [chloroplast]

206. SLIME reaction
   [FA0101] FA 16:3(7Z,10Z,13Z) [chloroplastMembrane] -> FA 16:3(7Z,10Z,13Z) chain [chloroplast] + fatty acid backbone [chloroplast]

207. SLIME reaction
   [FA0101] FA 18:2(9Z,12Z) [chloroplastMembrane] -> FA 18:2(9Z,12Z) chain [chloroplast] + fatty acid backbone [chloroplast]

208. SLIME reaction
   [FA0101] FA 18:3(9Z,12Z,15Z) [chloroplastMembrane] -> FA 18:3(9Z,12Z,15Z) chain [chloroplast] + fatty acid backbone [chloroplast]

209. SLIME reaction
   [PR010401] Chlorophyll_a -> Chlorophyll backbone + Chlorophyll-a chain + Phytyl chain  (chloroplast)

210. SLIME reaction
   [PR010401] Chlorophyll_b -> Chlorophyll backbone + Chlorophyll-b chain + Phytyl chain  (chloroplast)

Subsystem: SLIME pseudo reaction